One subsystem of EMBL GEMs Arcobacter butzleri RM4018, a genome-scale metabolic model of Arcobacter butzleri RM4018: 104 reactions and 27 genes.
The model file names no subsystems; reactions are grouped by the subsystem or pathway that their identifiers have in BiGG, VMH, KEGG or MetaCyc, so a group may be only a fragment of its pathway.

- 2-dodecanoyl-sn-glycerol 3-phosphate [periplasm] -> 2-dodecanoyl-sn-glycerol 3-phosphate [cytosol]. 2-Acyl-sn-glycero-3-phosphatidate (n-C12:0) transporter via facilitated diffusion (periplasm), no gene assigned.
- 2-tetradecanoyl-sn-glycerol 3-phosphate [periplasm] -> 2-tetradecanoyl-sn-glycerol 3-phosphate [cytosol]. 2-Acyl-sn-glycero-3-phosphatidate (n-C14:0) transporter via facilitated diffusion (periplasm), no gene assigned.
- 2-tetradec-7-enoyl-sn-glycerol 3-phosphate [periplasm] -> 2-tetradec-7-enoyl-sn-glycerol 3-phosphate [cytosol]. 2-Acyl-sn-glycero-3-phosphatidate (n-C14:1) transporter via facilitated diffusion (periplasm), no gene assigned.
- 2-hexadec-9-enoyl-sn-glycerol 3-phosphate [periplasm] -> 2-hexadec-9-enoyl-sn-glycerol 3-phosphate [cytosol]. 2-Acyl-sn-glycero-3-phosphatidate (n-C16:1) transporter via facilitated diffusion (periplasm), no gene assigned.
- 2-Acyl-sn-glycero-3-phosphoethanolamine (n-C12:0) [periplasm] -> 2-Acyl-sn-glycero-3-phosphoethanolamine (n-C12:0) [cytosol]. 2-Acyl-sn-glycero-3-phosphoethanolamine (n-C12:0) transporter via facilitated diffusion (periplasm), no gene assigned.
- 2-Acyl-sn-glycero-3-phosphoethanolamine (n-C14:0) [periplasm] -> 2-Acyl-sn-glycero-3-phosphoethanolamine (n-C14:0) [cytosol]. 2-Acyl-sn-glycero-3-phosphoethanolamine (n-C14:0) transporter via facilitated diffusion (periplasm), no gene assigned.
- 2-Acyl-sn-glycero-3-phosphoethanolamine (n-C14:1) [periplasm] -> 2-Acyl-sn-glycero-3-phosphoethanolamine (n-C14:1) [cytosol]. 2-Acyl-sn-glycero-3-phosphoethanolamine (n-C14:1) transporter via facilitated diffusion (periplasm), no gene assigned.
- 2-Acyl-sn-glycero-3-phosphoethanolamine (n-C16:0) [periplasm] -> 2-Acyl-sn-glycero-3-phosphoethanolamine (n-C16:0) [cytosol]. 2-Acyl-sn-glycero-3-phosphoethanolamine (n-C16:0) transporter via facilitated diffusion (periplasm), no gene assigned.
- 2-Acyl-sn-glycero-3-phosphoethanolamine (n-C16:1) [periplasm] -> 2-Acyl-sn-glycero-3-phosphoethanolamine (n-C16:1) [cytosol]. 2-Acyl-sn-glycero-3-phosphoethanolamine (n-C16:1) transporter via facilitated diffusion (periplasm), no gene assigned.
- 2-Acyl-sn-glycero-3-phosphoethanolamine (n-C18:0) [periplasm] -> 2-Acyl-sn-glycero-3-phosphoethanolamine (n-C18:0) [cytosol]. 2-Acyl-sn-glycero-3-phosphoethanolamine (n-C18:0) transporter via facilitated diffusion (periplasm), no gene assigned.
- 2-Acyl-sn-glycero-3-phosphoethanolamine (n-C18:1) [periplasm] -> 2-Acyl-sn-glycero-3-phosphoethanolamine (n-C18:1) [cytosol]. 2-Acyl-sn-glycero-3-phosphoethanolamine (n-C18:1) transporter via facilitated diffusion (periplasm), no gene assigned.
- 2-Acyl-sn-glycero-3-phosphoglycerol (n-C12:0) [periplasm] -> 2-Acyl-sn-glycero-3-phosphoglycerol (n-C12:0) [cytosol]. 2-Acyl-sn-glycero-3-phosphoglycerol (n-C12:0) transporter via facilitated diffusion (periplasm), no gene assigned.
- 2-Acyl-sn-glycero-3-phosphoglycerol (n-C14:0) [periplasm] -> 2-Acyl-sn-glycero-3-phosphoglycerol (n-C14:0) [cytosol]. 2-Acyl-sn-glycero-3-phosphoglycerol (n-C14:0) transporter via facilitated diffusion (periplasm), no gene assigned.
- 2-Acyl-sn-glycero-3-phosphoglycerol (n-C14:1) [periplasm] -> 2-Acyl-sn-glycero-3-phosphoglycerol (n-C14:1) [cytosol]. 2-Acyl-sn-glycero-3-phosphoglycerol (n-C14:1) transporter via facilitated diffusion (periplasm), no gene assigned.
- 2-Acyl-sn-glycero-3-phosphoglycerol (n-C16:0) [periplasm] -> 2-Acyl-sn-glycero-3-phosphoglycerol (n-C16:0) [cytosol]. 2-Acyl-sn-glycero-3-phosphoglycerol (n-C16:0) transporter via facilitated diffusion (periplasm), no gene assigned.
- 2-Acyl-sn-glycero-3-phosphoglycerol (n-C16:1) [periplasm] -> 2-Acyl-sn-glycero-3-phosphoglycerol (n-C16:1) [cytosol]. 2-Acyl-sn-glycero-3-phosphoglycerol (n-C16:1) transporter via facilitated diffusion (periplasm), no gene assigned.
- 2-Acyl-sn-glycero-3-phosphoglycerol (n-C18:0) [periplasm] -> 2-Acyl-sn-glycero-3-phosphoglycerol (n-C18:0) [cytosol]. 2-Acyl-sn-glycero-3-phosphoglycerol (n-C18:0) transporter via facilitated diffusion (periplasm), no gene assigned.
- 2-Acyl-sn-glycero-3-phosphoglycerol (n-C18:1) [periplasm] -> 2-Acyl-sn-glycero-3-phosphoglycerol (n-C18:1) [cytosol]. 2-Acyl-sn-glycero-3-phosphoglycerol (n-C18:1) transporter via facilitated diffusion (periplasm), no gene assigned.
- Acetate [periplasm] + H+ [periplasm] <-> Acetate [cytosol] + H+ [cytosol]. Acetate reversible transport via proton symport (periplasm), encoded by ABU_RS02525 [WP_012012312_1] or ABU_RS00940 [WP_041644841_1].
- Acetate [periplasm] + Sodium [periplasm] <-> Acetate [cytosol] + Sodium [cytosol]. Na+/Acetate symport (periplasm), encoded by ABU_RS02495 [WP_012012308_1] or ABU_RS02525 [WP_012012312_1].
- L-Aspartate [periplasm] + 2 H+ [periplasm] -> L-Aspartate [cytosol] + 2 H+ [cytosol]. Aspartate transport via proton symport (2 H) (periplasm), encoded by ABU_RS00940 [WP_041644841_1].
- H+ [periplasm] + Butanol [periplasm] <-> H+ [cytosol] + Butanol [cytosol]. Butanol transport via proton symport (periplasm), no gene assigned.
- Butyrate (n-C4:0) [periplasm] + H+ [periplasm] <-> Butyrate (n-C4:0) [cytosol] + H+ [cytosol]. Butyrate transport via proton symport, reversible (periplasm), encoded by ABU_RS02525 [WP_012012312_1].
- Butyrate (n-C4:0) [periplasm] + Sodium [periplasm] -> Butyrate (n-C4:0) [cytosol] + Sodium [cytosol]. Butyrate transport via sodium symport (periplasm), encoded by ABU_RS02525 [WP_012012312_1].
- H+ [periplasm] + Benzoate [periplasm] -> H+ [cytosol] + Benzoate [cytosol]. Benzoate transport in via proton symport (periplasm), encoded by ABU_RS00940 [WP_041644841_1].
- Choline [periplasm] + H+ [periplasm] -> Choline [cytosol] + H+ [cytosol]. Choline transport via proton symport (periplasm), encoded by ABU_RS07270 [WP_012013107_1].
- CO2 [periplasm] <-> CO2 [cytosol]. CO2 transporter via diffusion (periplasm), spontaneous (no gene).
- ATP [cytosol] + H2O [cytosol] + Chromate [periplasm] -> ADP [cytosol] + H+ [cytosol] + Phosphate [cytosol] + Chromate [cytosol]. Chromate transport via ABC system (periplasm), encoded by ABU_RS11455 [WP_012148122_1] and cysW [WP_012148123_1] and cysT [WP_012148124_1] and ABU_RS11485 [WP_012148126_1].
- H+ [periplasm] + D-Lactate [periplasm] <-> H+ [cytosol] + D-Lactate [cytosol]. D-lactate transport via proton symport (periplasm), encoded by ABU_RS00165 [WP_004510072_1].
- Ethanol [periplasm] <-> Ethanol [cytosol]. Ethanol reversible transport via diffusion (periplasm), spontaneous (no gene).
- Fumarate [periplasm] + 2 H+ [periplasm] -> Fumarate [cytosol] + 2 H+ [cytosol]. Fumarate transport via proton symport (2 H) (periplasm), encoded by ABU_RS00940 [WP_041644841_1].
- Succinate [cytosol] + Fumarate [periplasm] <-> Fumarate [cytosol] + Succinate [periplasm]. Succinate:fumarate antiporter (periplasm), no gene assigned.
- 2 H+ [periplasm] + Succinate [periplasm] -> 2 H+ [cytosol] + Succinate [cytosol]. Succinate transport via proton symport (2 H) (periplasm), encoded by ABU_RS00940 [WP_041644841_1].
- Succinate [cytosol] + L-tartrate [periplasm] <-> L-tartrate [cytosol] + Succinate [periplasm]. Tartrate/succinate antiporter (periplasm), encoded by ABU_RS10895 [WP_012148043_1].
- D-Galacturonate [periplasm] + H+ [periplasm] <-> D-Galacturonate [cytosol] + H+ [cytosol]. D-galacturonate transport via proton symport, reversible (periplasm), encoded by ABU_RS05950 [WP_012012882_1].
- D-Glucuronate [periplasm] + H+ [periplasm] <-> D-Glucuronate [cytosol] + H+ [cytosol]. D-glucuronate transport via proton symport, reversible (periplasm), encoded by ABU_RS05950 [WP_012012882_1].
- L-Glutamate [periplasm] + Sodium [periplasm] -> L-Glutamate [cytosol] + Sodium [cytosol]. Na+/glutamate symport (periplasm), encoded by gltS [WP_012012089_1].
- Glycolate [periplasm] + H+ [periplasm] <-> Glycolate [cytosol] + H+ [cytosol]. Glycolate transport via proton symport, reversible (periplasm), encoded by ABU_RS00165 [WP_004510072_1].
- Glycolate [periplasm] + Sodium [periplasm] -> Glycolate [cytosol] + Sodium [cytosol]. Glycolate transport via sodium symport (periplasm), encoded by ABU_RS02495 [WP_012012308_1].
- Glycerol [cytosol] <-> Glycerol [periplasm]. Glycerol transport via channel (periplasm), spontaneous (no gene).
- Guanine [periplasm] <-> Guanine [cytosol]. Guanine transport via diffusion (periplasm), no gene assigned.
- Sodium [periplasm] + Bicarbonate [periplasm] -> Bicarbonate [cytosol] + Sodium [cytosol]. Bicarbonate transport (Na/HCO3 cotransport periplasme), encoded by ABU_RS05885 [WP_012012871_1].
- H2O [periplasm] <-> H2O [cytosol]. H2O transport via diffusion (periplasm), spontaneous (no gene).
- H2 [periplasm] <-> H2 [cytosol]. Hydrogen transport diffusion (periplasm), spontaneous (no gene).
- Hypoxanthine [periplasm] <-> Hypoxanthine [cytosol]. Hypoxanthine transport (periplasm), no gene assigned.
- H+ [periplasm] + L-Isoleucine [periplasm] <-> H+ [cytosol] + L-Isoleucine [cytosol]. L-isoleucine reversible transport via proton symport (periplasm), encoded by brnQ [WP_012013031_1].
- ATP [cytosol] + H2O [cytosol] + KDO(2)-lipid IV(A) [cytosol] -> ADP [cytosol] + H+ [cytosol] + Phosphate [cytosol] + KDO(2)-lipid IV(A) [periplasm]. KDO(2)-lipid IV A transport via ABC system (periplasm), encoded by ABU_RS04390 [WP_012012606_1] or ABU_RS05540 [WP_012012809_1].
- L-alanine-L-glutamate [periplasm] + H+ [periplasm] -> L-alanine-L-glutamate [cytosol] + H+ [cytosol]. L-alanyl-L-glutamate transport in via proton symport (periplasm), no gene assigned.
- H+ [periplasm] + L-Leucine [periplasm] <-> H+ [cytosol] + L-Leucine [cytosol]. L-leucine reversible transport via proton symport (periplasm), encoded by brnQ [WP_012013031_1].
- H+ [periplasm] + L-Lactate [periplasm] <-> H+ [cytosol] + L-Lactate [cytosol]. L-lactate reversible transport via proton symport (periplasm), encoded by ABU_RS00165 [WP_004510072_1].
- 2 H+ [periplasm] + L-Malate [periplasm] -> 2 H+ [cytosol] + L-Malate [cytosol]. Malate transport via proton symport (2 H) (periplasm), encoded by ABU_RS00940 [WP_041644841_1].
- Methanol [periplasm] <-> Methanol [cytosol]. Methanol reversible transport via diffusion (periplasm), spontaneous (no gene).
- H+ [periplasm] + Mn2+ [periplasm] -> H+ [cytosol] + Mn2+ [cytosol]. Manganese (Mn+2) transport in via proton symport (periplasm), no gene assigned.
- H+ [periplasm] + Nitrate [periplasm] -> H+ [cytosol] + Nitrate [cytosol]. Nitrate transport in via proton symport (periplasm), no gene assigned.
- 2 H+ [periplasm] + Oxaloacetate [periplasm] -> 2 H+ [cytosol] + Oxaloacetate [cytosol]. Oxaloacetate transport via proton symport 2 H  periplasm, encoded by ABU_RS00940 [WP_041644841_1].
- 2 H+ [periplasm] + Orotate [periplasm] -> 2 H+ [cytosol] + Orotate [cytosol]. Orotate transport via proton symport (2 H) (periplasm), encoded by ABU_RS00940 [WP_041644841_1].
- Formate [cytosol] + Oxalate [periplasm] <-> Oxalate [cytosol] + Formate [periplasm]. Oxalate:Formate antiporter (periplasm), encoded by ABU_RS04675 [WP_012012656_1].
- ATP [cytosol] + H2O [cytosol] + 1,2-didodecanoyl-sn-glycerol 3-phosphate [cytosol] -> ADP [cytosol] + H+ [cytosol] + Phosphate [cytosol] + 1,2-didodecanoyl-sn-glycerol 3-phosphate [periplasm]. Phosphatidate transport via ABC system (n-C12:0, periplasm), encoded by ABU_RS04390 [WP_012012606_1] or ABU_RS05540 [WP_012012809_1].
- ATP [cytosol] + H2O [cytosol] + 1,2-ditetradecanoyl-sn-glycerol 3-phosphate [cytosol] -> ADP [cytosol] + H+ [cytosol] + Phosphate [cytosol] + 1,2-ditetradecanoyl-sn-glycerol 3-phosphate [periplasm]. Phosphatidate transport via ABC system (n-C14:0, periplasm), encoded by ABU_RS04390 [WP_012012606_1] or ABU_RS05540 [WP_012012809_1].
- ATP [cytosol] + H2O [cytosol] + 1,2-ditetradec-7-enoyl-sn-glycerol 3-phosphate [cytosol] -> ADP [cytosol] + H+ [cytosol] + Phosphate [cytosol] + 1,2-ditetradec-7-enoyl-sn-glycerol 3-phosphate [periplasm]. Phosphatidate transport via ABC system (n-C14:1, periplasm), encoded by ABU_RS04390 [WP_012012606_1] or ABU_RS05540 [WP_012012809_1].
- ATP [cytosol] + H2O [cytosol] + 1,2-dihexadecanoyl-sn-glycerol 3-phosphate [cytosol] -> ADP [cytosol] + H+ [cytosol] + Phosphate [cytosol] + 1,2-dihexadecanoyl-sn-glycerol 3-phosphate [periplasm]. Phosphatidate transport via ABC system (n-C16:0, periplasm), encoded by ABU_RS04390 [WP_012012606_1] or ABU_RS05540 [WP_012012809_1].
- ATP [cytosol] + H2O [cytosol] + 1,2-dihexadec-9-enoyl-sn-glycerol 3-phosphate [cytosol] -> ADP [cytosol] + H+ [cytosol] + Phosphate [cytosol] + 1,2-dihexadec-9-enoyl-sn-glycerol 3-phosphate [periplasm]. Phosphatidate transport via ABC system (n-C16:1, periplasm), encoded by ABU_RS04390 [WP_012012606_1] or ABU_RS05540 [WP_012012809_1].
- ATP [cytosol] + H2O [cytosol] + 1,2-dioctadecanoyl-sn-glycerol 3-phosphate [cytosol] -> ADP [cytosol] + H+ [cytosol] + Phosphate [cytosol] + 1,2-dioctadecanoyl-sn-glycerol 3-phosphate [periplasm]. Phosphatidate transport via ABC system (n-C18:0, periplasm), encoded by ABU_RS04390 [WP_012012606_1] or ABU_RS05540 [WP_012012809_1].
- ATP [cytosol] + H2O [cytosol] + 1,2-dioctadec-11-enoyl-sn-glycerol 3-phosphate [cytosol] -> ADP [cytosol] + H+ [cytosol] + Phosphate [cytosol] + 1,2-dioctadec-11-enoyl-sn-glycerol 3-phosphate [periplasm]. Phosphatidate transport via ABC system (n-C18:1, periplasm), encoded by ABU_RS04390 [WP_012012606_1] or ABU_RS05540 [WP_012012809_1].
- Sodium [periplasm] + Phenylacetic acid [periplasm] <-> Sodium [cytosol] + Phenylacetic acid [cytosol]. Phenylacetic acid transport via sodium symport MSF, encoded by ABU_RS02495 [WP_012012308_1].
- ATP [cytosol] + H2O [cytosol] + Phosphatidylethanolamine (didodecanoyl, n-C12:0) [cytosol] -> ADP [cytosol] + H+ [cytosol] + Phosphate [cytosol] + Phosphatidylethanolamine (didodecanoyl, n-C12:0) [periplasm]. Phosphatidylethanolamine transport via ABC system (n-C12:0, periplasm), encoded by ABU_RS03380 [WP_012012443_1] or ABU_RS04390 [WP_012012606_1] or ABU_RS05540 [WP_012012809_1].
- ATP [cytosol] + H2O [cytosol] + Phosphatidylethanolamine (ditetradecanoyl, n-C14:0) [cytosol] -> ADP [cytosol] + H+ [cytosol] + Phosphate [cytosol] + Phosphatidylethanolamine (ditetradecanoyl, n-C14:0) [periplasm]. Phosphatidylethanolamine transport via ABC system (n-C14:0, periplasm), encoded by ABU_RS04390 [WP_012012606_1] or ABU_RS05540 [WP_012012809_1].
- ATP [cytosol] + H2O [cytosol] + Phosphatidylethanolamine (ditetradec-7-enoyl, n-C14:1) [cytosol] -> ADP [cytosol] + H+ [cytosol] + Phosphate [cytosol] + Phosphatidylethanolamine (ditetradec-7-enoyl, n-C14:1) [periplasm]. Phosphatidylethanolamine transport via ABC system (n-C14:1, periplasm), encoded by ABU_RS04390 [WP_012012606_1] or ABU_RS05540 [WP_012012809_1].
- ATP [cytosol] + H2O [cytosol] + Phosphatidylethanolamine (dihexadecanoyl, n-C16:0) [cytosol] -> ADP [cytosol] + H+ [cytosol] + Phosphate [cytosol] + Phosphatidylethanolamine (dihexadecanoyl, n-C16:0) [periplasm]. Phosphatidylethanolamine transport via ABC system (n-C16:0, periplasm), encoded by ABU_RS03380 [WP_012012443_1] or ABU_RS04390 [WP_012012606_1] or ABU_RS05540 [WP_012012809_1].
- ATP [cytosol] + H2O [cytosol] + Phosphatidylethanolamine (dihexadec-9enoyl, n-C16:1) [cytosol] -> ADP [cytosol] + H+ [cytosol] + Phosphate [cytosol] + Phosphatidylethanolamine (dihexadec-9enoyl, n-C16:1) [periplasm]. Phosphatidylethanolamine transport via ABC system (n-C16:1, periplasm), encoded by ABU_RS03380 [WP_012012443_1] or ABU_RS04390 [WP_012012606_1] or ABU_RS05540 [WP_012012809_1].
- ATP [cytosol] + H2O [cytosol] + Phosphatidylethanolamine (dioctadecanoyl, n-C18:0) [cytosol] -> ADP [cytosol] + H+ [cytosol] + Phosphate [cytosol] + Phosphatidylethanolamine (dioctadecanoyl, n-C18:0) [periplasm]. Phosphatidylethanolamine transport via ABC system (n-C18:0, periplasm), encoded by ABU_RS03380 [WP_012012443_1] or ABU_RS04390 [WP_012012606_1] or ABU_RS05540 [WP_012012809_1].
- ATP [cytosol] + H2O [cytosol] + Phosphatidylethanolamine (dioctadec-11-enoyl, n-C18:1) [cytosol] -> ADP [cytosol] + H+ [cytosol] + Phosphate [cytosol] + Phosphatidylethanolamine (dioctadec-11-enoyl, n-C18:1) [periplasm]. Phosphatidylethanolamine transport via ABC system (n-C18:1, periplasm), encoded by ABU_RS03380 [WP_012012443_1] or ABU_RS04390 [WP_012012606_1] or ABU_RS05540 [WP_012012809_1].
- ATP [cytosol] + H2O [cytosol] + Phosphatidylglycerol (didodecanoyl, n-C12:0) [cytosol] -> ADP [cytosol] + H+ [cytosol] + Phosphate [cytosol] + Phosphatidylglycerol (didodecanoyl, n-C12:0) [periplasm]. Phosphatidylglycerol transport via ABC system (n-C12:0, periplasm), encoded by ABU_RS04390 [WP_012012606_1] or ABU_RS05540 [WP_012012809_1].
- ATP [cytosol] + H2O [cytosol] + Phosphatidylglycerol (ditetradecanoyl, n-C14:0) [cytosol] -> ADP [cytosol] + H+ [cytosol] + Phosphate [cytosol] + Phosphatidylglycerol (ditetradecanoyl, n-C14:0) [periplasm]. Phosphatidylglycerol transport via ABC system (n-C14:0, periplasm), encoded by ABU_RS04390 [WP_012012606_1] or ABU_RS05540 [WP_012012809_1].
- ATP [cytosol] + H2O [cytosol] + Phosphatidylglycerol (ditetradec-7-enoyl, n-C14:1) [cytosol] -> ADP [cytosol] + H+ [cytosol] + Phosphate [cytosol] + Phosphatidylglycerol (ditetradec-7-enoyl, n-C14:1) [periplasm]. Phosphatidylglycerol transport via ABC system (n-C14:1, periplasm), encoded by ABU_RS04390 [WP_012012606_1] or ABU_RS05540 [WP_012012809_1].
- ATP [cytosol] + H2O [cytosol] + Phosphatidylglycerol (dihexadecanoyl, n-C16:0) [cytosol] -> ADP [cytosol] + H+ [cytosol] + Phosphate [cytosol] + Phosphatidylglycerol (dihexadecanoyl, n-C16:0) [periplasm]. Phosphatidylglycerol transport via ABC system (n-C16:0, periplasm), encoded by ABU_RS04390 [WP_012012606_1] or ABU_RS05540 [WP_012012809_1].
- ATP [cytosol] + H2O [cytosol] + Phosphatidylglycerol (dihexadec-9-enoyl, n-C16:1) [cytosol] -> ADP [cytosol] + H+ [cytosol] + Phosphate [cytosol] + Phosphatidylglycerol (dihexadec-9-enoyl, n-C16:1) [periplasm]. Phosphatidylglycerol transport via ABC system (n-C16:1, periplasm), encoded by ABU_RS04390 [WP_012012606_1] or ABU_RS05540 [WP_012012809_1].
- ATP [cytosol] + H2O [cytosol] + Phosphatidylglycerol (dioctadecanoyl, n-C18:0) [cytosol] -> ADP [cytosol] + H+ [cytosol] + Phosphate [cytosol] + Phosphatidylglycerol (dioctadecanoyl, n-C18:0) [periplasm]. Phosphatidylglycerol transport via ABC system (n-C18:0, periplasm), encoded by ABU_RS04390 [WP_012012606_1] or ABU_RS05540 [WP_012012809_1].
- ATP [cytosol] + H2O [cytosol] + Phosphatidylglycerol (dioctadec-11-enoyl, n-C18:1) [cytosol] -> ADP [cytosol] + H+ [cytosol] + Phosphate [cytosol] + Phosphatidylglycerol (dioctadec-11-enoyl, n-C18:1) [periplasm]. Phosphatidylglycerol transport via ABC system (n-C18:1, periplasm), encoded by ABU_RS04390 [WP_012012606_1] or ABU_RS05540 [WP_012012809_1].
- ATP [cytosol] + H2O [cytosol] + Phosphatidylglycerophosphate (ditetradecanoyl, n-C14:0) [cytosol] -> ADP [cytosol] + H+ [cytosol] + Phosphate [cytosol] + Phosphatidylglycerophosphate (ditetradecanoyl, n-C14:0) [periplasm]. Phosphatidylglycerophosphate transport via ABC system (n-C14:0, periplasm), encoded by ABU_RS04390 [WP_012012606_1] or ABU_RS05540 [WP_012012809_1].
- ATP [cytosol] + H2O [cytosol] + Phosphatidylglycerophosphate (dihexadecanoyl, n-C16:0) [cytosol] -> ADP [cytosol] + H+ [cytosol] + Phosphate [cytosol] + Phosphatidylglycerophosphate (dihexadecanoyl, n-C16:0) [periplasm]. Phosphatidylglycerophosphate transport via ABC system (n-C16:0, periplasm), encoded by ABU_RS03380 [WP_012012443_1] or ABU_RS04390 [WP_012012606_1] or ABU_RS05540 [WP_012012809_1].
- ATP [cytosol] + H2O [cytosol] + Phosphatidylglycerophosphate (dihexadec-9-enoyl, n-C16:1) [cytosol] -> ADP [cytosol] + H+ [cytosol] + Phosphate [cytosol] + Phosphatidylglycerophosphate (dihexadec-9-enoyl, n-C16:1) [periplasm]. Phosphatidylglycerophosphate transport via ABC system (n-C16:1, periplasm), encoded by ABU_RS03380 [WP_012012443_1] or ABU_RS04390 [WP_012012606_1] or ABU_RS05540 [WP_012012809_1].
- ATP [cytosol] + H2O [cytosol] + Phosphatidylglycerophosphate (dioctadecanoyl, n-C18:0) [cytosol] -> ADP [cytosol] + H+ [cytosol] + Phosphate [cytosol] + Phosphatidylglycerophosphate (dioctadecanoyl, n-C18:0) [periplasm]. Phosphatidylglycerophosphate transport via ABC system (n-C18:0, periplasm), encoded by ABU_RS03380 [WP_012012443_1] or ABU_RS04390 [WP_012012606_1] or ABU_RS05540 [WP_012012809_1].
- ATP [cytosol] + H2O [cytosol] + Phosphatidylglycerophosphate (dioctadec-11-enoyl, n-C18:1) [cytosol] -> ADP [cytosol] + H+ [cytosol] + Phosphate [cytosol] + Phosphatidylglycerophosphate (dioctadec-11-enoyl, n-C18:1) [periplasm]. Phosphatidylglycerophosphate transport via ABC system (n-C18:1, periplasm), encoded by ABU_RS03380 [WP_012012443_1] or ABU_RS04390 [WP_012012606_1] or ABU_RS05540 [WP_012012809_1].
- ATP [cytosol] + H2O [cytosol] + Protoheme [cytosol] -> ADP [cytosol] + H+ [cytosol] + Phosphate [cytosol] + Protoheme [periplasm]. Protoheme transport via ABC system (periplasm) (EC 3.6.3.41), encoded by tgt [WP_012012098_1] and yajC [WP_012012223_1] and secD [WP_012012224_1].
- H+ [periplasm] + Propionate (n-C3:0) [periplasm] -> H+ [cytosol] + Propionate (n-C3:0) [cytosol]. H+/Propionate symporter (periplasm), encoded by ABU_RS02525 [WP_012012312_1].
- Sodium [periplasm] + Propionate (n-C3:0) [periplasm] -> Sodium [cytosol] + Propionate (n-C3:0) [cytosol]. Na+/Propionate symporter (periplasm), encoded by ABU_RS02525 [WP_012012312_1].
- ATP [cytosol] + H2O [cytosol] + Putrescine [periplasm] -> ADP [cytosol] + H+ [cytosol] + Phosphate [cytosol] + Putrescine [cytosol]. Putrescine transport via ABC system (periplasm) (EC 3.6.3.31), encoded by ABU_RS10020 [WP_012147898_1].
- H+ [periplasm] + Pyruvate [periplasm] <-> H+ [cytosol] + Pyruvate [cytosol]. Pyruvate reversible transport via proton symport (periplasm), encoded by ABU_RS02525 [WP_012012312_1].
- Sodium [periplasm] + Pyruvate [periplasm] -> Sodium [cytosol] + Pyruvate [cytosol]. Pyruvate transport via sodium symport, encoded by ABU_RS02525 [WP_012012312_1].
- ATP [cytosol] + H2O [cytosol] + Sulfite [periplasm] -> ADP [cytosol] + H+ [cytosol] + Phosphate [cytosol] + Sulfite [cytosol]. Sulfite transport via ABC system (periplasm), encoded by ABU_RS11455 [WP_012148122_1] and cysW [WP_012148123_1] and cysT [WP_012148124_1] and ABU_RS11485 [WP_012148126_1].
- ATP [cytosol] + H2O [cytosol] + Taurine [periplasm] -> ADP [cytosol] + H+ [cytosol] + Phosphate [cytosol] + Taurine [cytosol]. Taurine transport via ABC system (periplasm) (EC 3.6.3.36), no gene assigned.
- H+ [periplasm] + 4-Hydroxybenzoate [periplasm] <-> 4-Hydroxybenzoate [cytosol] + H+ [cytosol]. UHBZ1t LPAREN pp RPAREN, no gene assigned.
- H+ [periplasm] + L-Valine [periplasm] <-> H+ [cytosol] + L-Valine [cytosol]. L-valine reversible transport via proton symport (periplasm), encoded by brnQ [WP_012013031_1].
- L-Arabinose [periplasm] + H+ [periplasm] <-> L-Arabinose [cytosol] + H+ [cytosol]. L-arabinose transport via proton symport (periplasm), no gene assigned.
- L-Arabinose [cytosol] + H+ [periplasm] -> H+ [cytosol] + L-Arabinose [periplasm]. L-arabinose transport via proton antiport (periplasm), encoded by ABU_RS09940 [WP_012147887_1].
- H+ [periplasm] + D Arabinose [periplasm] -> H+ [cytosol] + D Arabinose [cytosol]. D-arabinose transport via proton symport (periplasm), no gene assigned.
- H+ [periplasm] + D Arabinose [cytosol] -> H+ [cytosol] + D Arabinose [periplasm]. D-arabinose transport via proton antiport (periplasm), encoded by ABU_RS09940 [WP_012147887_1].
- H+ [cytosol] + Indole [cytosol] -> H+ [periplasm] + Indole [periplasm]. Indole transport via proton symport, irreversible (periplasm), encoded by ABU_RS10770 [WP_004511038_1] or (ABU_RS10770 [WP_004511038_1] and ABU_RS11850 [WP_012012706_1]) or (ABU_RS10770 [WP_004511038_1] and ABU_RS10775 [WP_012148022_1]) or (ABU_RS10770 [WP_004511038_1] and ABU_RS11850 [WP_012012706_1] and ABU_RS05605 [WP_012012821_1]) or (ABU_RS10770 [WP_004511038_1] and ABU_RS05605 [WP_012012821_1] and ABU_RS10775 [WP_012148022_1]).
- H+ [periplasm] + Indole [periplasm] <-> H+ [cytosol] + Indole [cytosol]. Indole transport via proton symport, reversible (periplasm), no gene assigned.
- Lactose [cytosol] + H+ [periplasm] -> H+ [cytosol] + Lactose [periplasm]. Lactose transport via proton aniport (periplasm), encoded by ABU_RS09940 [WP_012147887_1].
- H+ [periplasm] + Lactose [periplasm] <-> H+ [cytosol] + Lactose [cytosol]. Lactose transport via proton symport (periplasm), no gene assigned.
- H+ [periplasm] + Melibiose [periplasm] -> H+ [cytosol] + Melibiose [cytosol]. Melibiose transport in via symport (periplasm), no gene assigned.
- Melibiose [cytosol] + H+ [periplasm] -> H+ [cytosol] + Melibiose [periplasm]. Melibiose transport in via antiport (periplasm), encoded by ABU_RS09940 [WP_012147887_1].

Subsystem: Transport, Inner Membrane